One subsystem of Path2Models BMID000000142354, a genome-scale metabolic model of Bacillus thuringiensis Bt407: 4 reactions and 8 genes.
The model assigns no subsystems; reactions are grouped by the KEGG pathway of their KEGG reaction, so a group may be only a fragment of its pathway. Arrows are two-way because the pipeline did not curate directions.

1. 5,10-Methylenetetrahydrofolate:glycine hydroxymethyltransferase, EC 2.1.2.1
   (6R)-5,10-methylenetetrahydrofolate + H2O + glycine <=> L-serine + (6S)-5,6,7,8-tetrahydrofolate  (intracellular)
   Genes: BTB_c55170 or BTB_c43690

2. Formamide amidohydrolase, EC 3.5.1.49
   formamide + H2O <=> NH4(+) + formate  (intracellular)
   Genes: BTB_c40700

3. L-aspartate:ammonia ligase (AMP-forming), EC 6.3.1.1, 6.3.5.4
   H(+) + diphosphate(3-) + AMP + L-asparagine zwitterion <=> NH4(+) + ATP + L-aspartate(1-)  (intracellular)
   Genes: BTB_c17960 or BTB_c12060 or BTB_c15360 or BTB_c17440 or BTB_c22810

4. L-Asparagine amidohydrolase, EC 3.5.1.1, 3.5.1.38, 3.5.5.4
   NH4(+) + L-aspartate(1-) <=> L-asparagine zwitterion + H2O  (intracellular)
   Genes: BTB_c15360 or BTB_c12060 or BTB_c17440 or BTB_c17960 or BTB_c22810

Genes: BTB_c17960, BTB_c12060, BTB_c15360, BTB_c17440, BTB_c22810, BTB_c55170, BTB_c43690, BTB_c40700

Subsystem: Cyanoamino acid metabolism